AGORA2 Streptococcus pneumoniae GA41277: Galactose metabolism
Organism: Streptococcus pneumoniae GA41277
10 reactions and 11 genes.

reaction | equation | compartment | EC | gene rule | PMID
6-phospho-beta-galactosidase | H2O + Lactose 6-phosphate ⇌ 6-Phospho-D-galactose + D-glucose | cytosol | 3.2.1.85 | - | -
6-phospho-beta-galactosidase | H2O + Lactose 6-phosphate ⇌ 6-Phospho-D-galactose + beta D-glucose | cytosol | 3.2.1.85 | SPAR67_RS09235 | -
galactose-6-phosphate isomerase | 6-Phospho-D-galactose ⇌ D-Tagatose 6-phosphate | cytosol | 5.3.1.26 | SPAR67_RS09270 or SPAR67_RS09265 | -
b-galactosidase | H2O + Lactose → D-Galactose + D-glucose | cytosol | 3.2.1.23 | SPAR67_RS04295 or SPAR67_RS06750 | -
Galactokinase | ATP + D-Galactose → ADP + D-galactopyranose 1-phosphate + H+ | cytosol | 2.7.1.6 | SPAR67_RS12590 | -
galactose-1-phosphate uridylyltransferase (irreversible) | D-galactopyranose 1-phosphate + H+ + UTP → Diphosphate + UDP-D-galactose(2-) | cytosol | - | SPAR67_RS12475 or SPAR67_RS12585 | -
UDPglucose 4-Epimerase | UDPglucose ⇌ UDP-D-galactose(2-) | cytosol | 5.1.3.2 | SPAR67_RS12655 or SPAR67_RS12470 | -
UDPglucose-Hexose-1-Phosphate Uridylyltransferase | D-galactopyranose 1-phosphate + UDPglucose ⇌ D-Glucose 1-phosphate + UDP-D-galactose(2-) | cytosol | 2.7.7.12 | - | -
UTP-Glucose-1-Phosphate Uridylyltransferase | D-Glucose 1-phosphate + H+ + UTP ⇌ Diphosphate + UDPglucose | cytosol | 2.7.7.9 | SPAR67_RS14020 | -
Tagatose-bisphosphate aldolase | D-Tagatose 1,6-biphosphate ⇌ Dihydroxyacetone phosphate + Glyceraldehyde 3-phosphate | cytosol | 4.1.2.40 | - | -